Folate Metabolism in Bacteroides sp.
Subsystem of Bacteroides sp. 1_1_6 (cgj-tang/MAMBO_MCMC_run), a genome-scale metabolic model of Bacteroides sp.. It holds 19 reactions and 17 genes.
The model file names no subsystems; reactions are grouped by the subsystem or pathway that their identifiers have in BiGG, VMH, KEGG or MetaCyc, so a group may be only a fragment of its pathway.

reaction | equation | compartment | EC | gene rule | PMID
AKP1: alkaline phosphatase (Dihydroneopterin) | 7,8-dihydroneopterin 3'-triphosphate(4-) + 3 H2O -> Dihydroneopterin + 2 H+ + 3 phosphate | cytosol | 3.1.3.1 | 0000000.0.peg.2041 [g18] or 0000000.0.peg.3506 [g19] | -
DHNPA2: dihydroneopterin aldolase | Dihydroneopterin -> 6-hydroxymethyl dihydropterin + glycolaldehyde | cytosol | 4.1.2.25 | 469586.3.peg.4206 [g232] | -
GCALDD: Glycolaldehyde dehydrogenase | glycolaldehyde + H2O + NAD+ -> glycolate + 2 H+ + NADH | cytosol | 1.2.1.21 | - | -
DAPMDH: Meso-diaminopimelate D-dehydrogenase | meso-2,6-Diaminoheptanedioate + H2O + NADP+ <-> H+ + L-2-Amino-6-oxopimelate + NADPH + Ammonium | cytosol | 1.4.1.16 | 469586.3.peg.3173 [g213] | -
DHFOR2: dihydrofolate reductase | 7,8-Dihydrofolate + NADP+ <-> Folate + NADPH | cytosol | 1.5.1.3 | 0000000.0.peg.3283 [g227] or 0000000.0.peg.3833 [g228] | -
FORTHFC: Formiminotetrahydrofolate cyclodeaminase (EC 4.3.1.4) | 5-Formiminotetrahydrofolate + 2 H+ <-> 5,10-Methenyltetrahydrofolate + Ammonium | cytosol | 3.2.1.18 | 0000000.0.peg.5129 [g297] | -
MTHFC: methenyltetrahydrofolate cyclohydrolase | H2O + 5,10-Methenyltetrahydrofolate <-> 10-Formyltetrahydrofolate + H+ | cytosol | 3.5.4.9 | 0000000.0.peg.4782 [g511] or 0000000.0.peg.731 [g303] | -
FPGS7: folylpolyglutamate synthetase (10fthf) | 10-Formyltetrahydrofolate + ATP + 4 L-glutamate(1-) -> 10-formyltetrahydrofolate-[Glu](5) + ADP + 3 H2O + H+ + phosphate | cytosol | 6.3.2.17 | 0000000.0.peg.5001 [g229] | -
FTHFD: formyltetrahydrofolate deformylase | 10-Formyltetrahydrofolate + H2O -> Formate + H+ + 5,6,7,8-Tetrahydrofolate | cytosol | 3.5.1.10 | 0000000.0.peg.4419 [g302] | -
FTHFL: Formate-tetrahydrofolate ligase | ATP + Formate + 5,6,7,8-Tetrahydrofolate -> 10-Formyltetrahydrofolate + ADP + phosphate | cytosol | 6.3.2.17 | 0000000.0.peg.731 [g303] | -
FPGS: folylpolyglutamate synthetase | ATP + 4 L-glutamate(1-) + 5,6,7,8-Tetrahydrofolate -> pentaglutamyl folate (THF) + ADP + 3 H2O + H+ + phosphate | cytosol | 6.3.2.17 | 469586.3.peg.5001 [g298] | -
FPGS_tm: TetrahydrofolateL-glutamate gamma-ligase (ADP-forming) | ATP + L-glutamate(1-) + 5,6,7,8-Tetrahydrofolate -> ADP + H+ + phosphate + Tetrahydrofolyl-[Glu](2) | cytosol | 6.3.2.17 | 0000000.0.peg.5001 [g229] | -
GLUFORT: Glutamate formiminotransferase (EC 2.1.2.5) @ Glutamate formyltransferase | 5-Formiminotetrahydrofolate + L-glutamate(1-) <-> N-Formimidoyl-L-glutamate + H+ + 5,6,7,8-Tetrahydrofolate | cytosol | 2.1.2.5 | 0000000.0.peg.1717 [g355] | -
MTHFD: methylenetetrahydrofolate dehydrogenase (NADP) | 5,10-Methylenetetrahydrofolate + NADP+ <-> 5,10-Methenyltetrahydrofolate + NADPH | cytosol | 1.5.1.5 | 0000000.0.peg.4782 [g511] | -
FTHFCL: 5-formethyltetrahydrofolate cyclo-ligase | 5-formyltetrahydrofolate(2-) + ATP -> ADP + 5,10-Methenyltetrahydrofolate + phosphate | cytosol | 6.3.3.2 | 0000000.0.peg.2145 [g301] | -
HPPK: 2-amino-4-hydroxy-6-hydroxymethyldihydropteridine diphosphokinase | 2-Amino-4-hydroxy-6-hydroxymethyl-7,8-dihydropteridine + ATP -> 2-Amino-4-hydroxy-6-hydroxymethyl-7,8-dihydropteridine diphosphate + AMP + H+ | cytosol | 2.7.6.3 | 0000000.0.peg.1879 [g399] | -
FOLD3: dihydropteroate synthase | 2-Amino-4-hydroxy-6-hydroxymethyl-7,8-dihydropteridine diphosphate + 4-Aminobenzoate -> Dihydropteroate + Diphosphate | cytosol | 2.5.1.15 | 0000000.0.peg.3448 [g240] | -
METFR: methylenetetrahydrofolate reductase NADPH2 | 5-Methyltetrahydrofolate + NADP+ <-> 2 H+ + 5,10-Methylenetetrahydrofolate + NADPH | cytosol | 1.5.1.20 | 0000000.0.peg.3621 [g493] | -
r0792: 5-methyltetrahydrofolate:NAD+ oxidoreductase One carbon pool by folate / Methane metabolism EC:1.5.1.20 | 5-Methyltetrahydrofolate + NAD+ <-> 2 H+ + 5,10-Methylenetetrahydrofolate + NADH | cytosol | 1.5.1.20 | 0000000.0.peg.3621 [g493] | -

Genes: 0000000.0.peg.2041, 0000000.0.peg.3506, 469586.3.peg.3173, 0000000.0.peg.3283, 0000000.0.peg.3833, 469586.3.peg.4206, 0000000.0.peg.3448, 0000000.0.peg.5129, 469586.3.peg.5001, 0000000.0.peg.5001, 0000000.0.peg.2145, 0000000.0.peg.4419, 0000000.0.peg.731, 0000000.0.peg.1717, 0000000.0.peg.1879, 0000000.0.peg.3621, 0000000.0.peg.4782